Valine, leucine and isoleucine biosynthesis in Sodalis glossinidius (strain morsitans)
Subsystem of Path2Models BMID000000141253, a genome-scale metabolic model of Sodalis glossinidius (strain morsitans). It holds 24 reactions and 12 genes.
The model assigns no subsystems; reactions are grouped by the KEGG pathway of their KEGG reaction, so a group may be only a fragment of its pathway. Arrows are two-way because the pipeline did not curate directions.

reaction | equation | compartment | EC | gene rule | PMID
MNXR15483_i: R03898 | H2O + citraconate(2-) ⇌ D-erythro-3-methylmalate(2-) | intracellular | 4.2.1.35 | SG0434 or SG0435 | -
MNXR14719_i: (2R,3S)-3-methylmalate:NAD+ oxidoreductase | NADH(2-) + CO(2) + 2-oxobutanoate ⇌ D-erythro-3-methylmalate(2-) + NAD(+) | intracellular | 1.1.1.85, 1.1.1.n5 | SG0436 | -
MNXR3132_i: 3-Isopropylmalate:NAD+ oxidoreductase | H(+) + NADH(2-) + (2S)-2-isopropyl-3-oxosuccinate(2-) ⇌ NAD(+) + (2R,3S)-3-isopropylmalate(2-) | intracellular | 1.1.1.85 | SG0436 | -
MNXR3133_i: 3-Isopropylmalate hydro-lyase | (2R,3S)-3-isopropylmalate(2-) ⇌ 2-isopropylmaleate(2-) + H2O | intracellular | 4.2.1.33 | SG0434 or SG0435 | -
MNXR3134_i: 2-Isopropylmalate hydro-lyase | (2S)-2-isopropylmalate(2-) ⇌ 2-isopropylmaleate(2-) + H2O | intracellular | 4.2.1.33 | SG0434 or SG0435 | -
MNXR5732_i: L-leucine:NAD+ oxidoreductase (deaminating) | H(+) + NADH(2-) + NH4(+) + 4-methyl-2-oxopentanoate ⇌ L-leucine zwitterion + H2O + NAD(+) | intracellular | 1.4.1.9 | SG2395 | -
MNXR31792_i: L-Leucine:2-oxoglutarate aminotransferase | 4-methyl-2-oxopentanoate + L-glutamate ⇌ L-leucine zwitterion + 2-oxoglutarate | intracellular | 2.6.1.42, 2.6.1.6, 2.6.1.67 | SG2395 | -
MNXR32586_i: L-Valine:2-oxoglutarate aminotransferase | 3-methyl-2-oxobutanoate + L-glutamate ⇌ L-valine zwitterion + 2-oxoglutarate | intracellular | 2.6.1.42, 2.6.1.6 | SG2395 or SG0009 or SG1602 | -
MNXR31743_i: L-Isoleucine:2-oxoglutarate aminotransferase | 2-oxoglutarate + L-isoleucine zwitterion ⇌ (S)-3-methyl-2-oxovalerate + L-glutamate | intracellular | 2.6.1.42, 2.6.1.67 | SG2395 | -
MNXR1536_i: (R)-2,3-Dihydroxy-3-methylpentanoate hydro-lyase | H2O + (S)-3-methyl-2-oxovalerate ⇌ (2R,3R)-2,3-dihydroxy-3-methylpentanoate | intracellular | 4.2.1.9 | SG2394 | -
MNXR15892_i: (R)-2,3-Dihydroxy-3-methylpentanoate:NADP+ oxidoreductase (isomerizing) | H(+) + (R)-3-hydroxy-3-methyl-2-oxopentanoate + NADPH ⇌ (2R,3R)-2,3-dihydroxy-3-methylpentanoate + NADP(+) | intracellular | 1.1.1.86 | SG2391 | -
MNXR15675_i: (R)-2,3-Dihydroxy-3-methylbutanoate:NADP+ oxidoreductase (isomerizing) | H(+) + 3-hydroxy-3-methyl-2-oxobutanoate + NADPH ⇌ NADP(+) + 2,3-dihydroxy-3-methylbutanoate | intracellular | 1.1.1.86 | SG2391 | -
MNXR1535_i: 2,3-Dihydroxy-3-methylbutanoate hydro-lyase | 2,3-dihydroxy-3-methylbutanoate ⇌ H2O + 3-methyl-2-oxobutanoate | intracellular | 4.2.1.9 | SG2394 | -
MNXR3135_i: acetyl-CoA:3-methyl-2-oxobutanoate C-acetyltransferase (thioester-hydrolysing, carboxymethyl-forming) | H2O + acetyl-CoA(4-) + 3-methyl-2-oxobutanoate ⇌ H(+) + CoA + (2S)-2-isopropylmalate(2-) | intracellular | 2.3.3.13, 4.1.3.12 | SG0437 | -
MNXR5342_i: L-Valine:pyruvate aminotransferase | 3-methyl-2-oxobutanoate + L-alanine zwitterion ⇌ L-valine zwitterion + pyruvate | intracellular | 2.6.1.66 | SG0009 or SG1602 or SG2395 | -
MNXR385_i: pyruvate:2-oxobutanoate acetaldehydetransferase (decarboxylating) | H(+) + 2-oxobutanoate + pyruvate ⇌ (S)-2-hydroxy-2-ethyl-3-oxobutanoate + CO(2) | intracellular | 2.2.1.6, 4.1.3.18 | SG2396 or SG2397 | -
MNXR15893_i: (S)-2-Aceto-2-hydroxybutanoate:NADP+ oxidoreductase (isomerizing) | (S)-2-hydroxy-2-ethyl-3-oxobutanoate ⇌ (R)-3-hydroxy-3-methyl-2-oxopentanoate | intracellular | 1.1.1.86, 5.4.99.3 | SG2391 | -
MNXR392_i: pyruvate:pyruvate acetaldehydetransferase (decarboxylating) | H(+) + 2 pyruvate ⇌ CO(2) + 2-acetyllactate | intracellular | 2.2.1.6, 4.1.3.18 | SG2396 or SG2397 | -
MNXR6714_i: 2-Acetolactate methylmutase | 3-hydroxy-3-methyl-2-oxobutanoate ⇌ 2-acetyllactate | intracellular | 1.1.1.86, 5.4.99.3 | SG2391 | -
MNXR3962_i: R01652 | H(+) + (2S)-2-isopropyl-3-oxosuccinate(2-) ⇌ CO(2) + 4-methyl-2-oxopentanoate | intracellular | 1.1.1.85 | SG0436 | -
MNXR14818_i: L-Valine:NAD+ oxidoreductase(deaminating) | H(+) + NADH(2-) + NH4(+) + 3-methyl-2-oxobutanoate ⇌ L-valine zwitterion + H2O + NAD(+) | intracellular | 1.4.1.23, 1.4.1.9 | SG0009 or SG1602 or SG2395 | -
MNXR14982_i: L-Isoleucine:NAD+ oxidoreductase(deaminating) | H2O + L-isoleucine zwitterion + NAD(+) ⇌ H(+) + NADH(2-) + NH4(+) + (S)-3-methyl-2-oxovalerate | intracellular | 1.4.1.9 | SG2395 | -
MNXR5058_i: L-threonine ammonia-lyase (2-oxobutanoate-forming) | NH4(+) + 2-oxobutanoate ⇌ L-threonine zwitterion | intracellular | 4.3.1.19 | SG2393 | -
MNXR7636_i: (R)-2-Methylmalate hydro-lyase | H2O + citraconate(2-) ⇌ D-citramalate(2-) | intracellular | 4.2.1.35 | SG0434 or SG0435 | -

Genes: SG2393, SG2395, SG0009, SG1602, SG0434, SG0435, SG0436, SG2391, SG0437, SG2394, SG2396, SG2397